Pentose phosphate pathway in Corynebacterium glutamicum (strain ATCC 13032 / K051)
Subsystem of Path2Models BMID000000142410, a genome-scale metabolic model of Corynebacterium glutamicum (strain ATCC 13032 / K051). It holds 20 reactions and 19 genes.
The model assigns no subsystems; reactions are grouped by the KEGG pathway of their KEGG reaction, so a group may be only a fragment of its pathway. Arrows are two-way because the pipeline did not curate directions.

- D-fructofuranose 1,6-bisphosphate(4-) <=> D-glyceraldehyde 3-phosphate + glycerone phosphate in the intracellular. D-fructose-1,6-bisphosphate D-glyceraldehyde-3-phosphate-lyase (glycerone-phosphate-forming) (EC 4.1.2.13), encoded by WA5_2673. KEGG R01068, R01070.
- D-glyceraldehyde 3-phosphate + acetaldehyde <=> 2-deoxy-D-ribofuranose 5-phosphate(2-) in the intracellular. 2-deoxy-D-ribose-5-phosphate acetaldehyde-lyase (D-glyceraldehyde-3-phosphate-forming) (EC 4.1.2.4), encoded by WA5_0372. KEGG R01066.
- H(+) + 2-deoxy-D-ribofuranose 5-phosphate(2-) + ADP <=> ATP + Deoxyribose in the intracellular. R02750 (EC 2.7.1.15), encoded by WA5_1311 or WA5_2243. KEGG R02750.
- sedoheptulose 7-phosphate(2-) + D-glyceraldehyde 3-phosphate <=> D-xylulose 5-phosphate(2-) + D-ribose 5-phosphate in the intracellular. Sedoheptulose-7-phosphate:D-glyceraldehyde-3-phosphate glycolaldehyde transferase (EC 2.2.1.1), encoded by WA5_1512. KEGG R01641.
- H(+) + AMP + 5-phosphoribosyl diphosphate <=> ATP + D-ribose 5-phosphate in the intracellular. ATP:D-ribose-5-phosphate diphosphotransferase (EC 2.7.6.1), encoded by WA5_0905. KEGG R01049.
- H(+) + ADP + D-ribose 5-phosphate <=> ATP + beta-D-ribose in the intracellular. ATP:D-ribose 5-phosphotransferase (EC 2.7.1.15), encoded by WA5_1311 or WA5_2243. KEGG R01051.
- D-ribulose 5-phosphate(2-) <=> D-ribose 5-phosphate in the intracellular. D-ribose-5-phosphate aldose-ketose-isomerase (EC 5.3.1.20, 5.3.1.6), encoded by WA5_2337. KEGG R01056.
- alpha-D-ribose 1-phosphate(2-) <=> D-ribose 5-phosphate in the intracellular. D-Ribose 1,5-phosphomutase (EC 5.4.2.2, 5.4.2.7), encoded by WA5_2453. KEGG R01057.
- D-xylulose 5-phosphate(2-) <=> D-ribulose 5-phosphate(2-) in the intracellular. D-Ribulose-5-phosphate 3-epimerase (EC 5.1.3.1), encoded by WA5_1536. KEGG R01529.
- CO(2) + D-ribulose 5-phosphate(2-) + NADPH <=> 6-phosphonatooxy-D-gluconate + NADP(+) in the intracellular. 6-phospho-D-gluconate:NADP+ 2-oxidoreductase (decarboxylating) (EC 1.1.1.-, 1.1.1.44), encoded by WA5_1396. KEGG R01528.
- H2O + 6-O-phosphono-D-glucono-1,5-lactone <=> H(+) + 6-phosphonatooxy-D-gluconate in the intracellular. 6-Phospho-D-glucono-1,5-lactone lactonohydrolase (EC 3.1.1.31), encoded by WA5_1516. KEGG R02035.
- H(+) + 6-phosphonatooxy-D-gluconate + ADP <=> ATP + D-gluconate in the intracellular. ATP:D-Gluconate 6-phosphotransferase (EC 2.7.1.12), encoded by WA5_2399 or WA5_2905. KEGG R01737.
- H(+) + 6-O-phosphono-D-glucono-1,5-lactone + NADPH <=> NADP(+) + beta-D-glucose 6-phosphate(2-) in the intracellular. D-glucose-6-phosphate:NADP+ 1-oxidoreductase (EC 1.1.1.49), encoded by WA5_1514. KEGG R00835, R02736.
- alpha-D-glucose 6-phosphate(2-) <=> beta-D-glucose 6-phosphate(2-) in the intracellular. alpha-D-Glucose 6-phosphate ketol-isomerase (EC 5.1.3.15, 5.3.1.9), encoded by WA5_0817 or WA5_2246. KEGG R02739.
- D-xylulose 5-phosphate(2-) + D-erythrose 4-phosphate(2-) <=> D-glyceraldehyde 3-phosphate + beta-D-fructofuranose 6-phosphate(2-) in the intracellular. D-Fructose 6-phosphate:D-glyceraldehyde-3-phosphate glycolaldehyde transferase (EC 2.2.1.1), encoded by WA5_1512. KEGG R01067, R01830.
- D-erythrose 4-phosphate(2-) + beta-D-fructofuranose 6-phosphate(2-) <=> sedoheptulose 7-phosphate(2-) + D-glyceraldehyde 3-phosphate in the intracellular. sedoheptulose-7-phosphate:D-glyceraldehyde-3-phosphate glyceronetransferase (EC 2.2.1.2), encoded by WA5_1513. KEGG R01827, R08575.
- H(+) + D-fructofuranose 1,6-bisphosphate(4-) + ADP <=> ATP + beta-D-fructofuranose 6-phosphate(2-) in the intracellular. ATP:D-fructose-6-phosphate 1-phosphotransferase (EC 2.7.1.11), encoded by WA5_1202 or WA5_0976. KEGG R00756, R04779.
- H2O + D-fructofuranose 1,6-bisphosphate(4-) <=> beta-D-fructofuranose 6-phosphate(2-) + phosphate in the intracellular. D-Fructose-1,6-bisphosphate 1-phosphohydrolase (EC 3.1.3.11), encoded by WA5_0976 or WA5_1202. KEGG R00762, R04780.
- beta-D-fructofuranose 6-phosphate(2-) <=> alpha-D-glucose 6-phosphate(2-) in the intracellular. alpha-D-Glucose 6-phosphate ketol-isomerase (EC 5.3.1.9), encoded by WA5_0817. KEGG R02740.
- H(+) + AMP + D-fructofuranose 1,6-bisphosphate(4-) <=> ADP + beta-D-fructofuranose 6-phosphate(2-) in the intracellular. ADP:D-fructose-6-phosphate 1-phosphotransferase (EC 2.7.1.146), encoded by WA5_0976 or WA5_1202. KEGG R05805, R09084.

Genes: WA5_2673, WA5_1202, WA5_0976, WA5_0817, WA5_2246, WA5_1311, WA5_2243, WA5_0372, WA5_0905, WA5_1512, WA5_2337, WA5_1536, WA5_1396, WA5_1516, WA5_1514, WA5_2399, WA5_2905, WA5_1513, WA5_2453